# Biosynthesis of cofactors - Pseudoalteromonas piscicida (part 2 of 2)
KEGG pathway ppis01240
Organism: Pseudoalteromonas piscicida (Prokaryotes > Bacteria > other Gammaproteobacteria > Pseudoalteromonas)
Genes are placed on KEGG's reference pathway by orthology. The organism may not use every step.

## Cobalamin biosynthesis, cobyrinate a,c-diamide => cobalamin (module M00122, partly present)
(5) Adenosyl cobinamide phosphate => Adenosine-GDP-cobinamide. Adenosyl cobinamide phosphate + GTP <=> Adenosine-GDP-cobinamide + Diphosphate (R05222, EC 2.7.7.62). Catalysed by adenosylcobinamide kinase / adenosylcobinamide-phosphate guanylyltransferase: B1L02_03415.
(6) New starting compound: Dimethylbenzimidazole => N1-(5-Phospho-alpha-D-ribosyl)-5,6-dimethylbenzimidazole. Nicotinate D-ribonucleotide + Dimethylbenzimidazole <=> Nicotinate + N1-(5-Phospho-alpha-D-ribosyl)-5,6-dimethylbenzimidazole + H+ (R04148, EC 2.4.2.21). Catalysed by nicotinate-nucleotide--dimethylbenzimidazole phosphoribosyltransferase: cobT (B1L02_03405).
(7) N1-(5-Phospho-alpha-D-ribosyl)-5,6-dimethylbenzimidazole => alpha-Ribazole. N1-(5-Phospho-alpha-D-ribosyl)-5,6-dimethylbenzimidazole + H2O <=> alpha-Ribazole + Orthophosphate (R04594, EC 3.1.3.73). Catalysed by alpha-ribazole phosphatase: B1L02_03390.
(8) Adenosine-GDP-cobinamide + alpha-Ribazole => Cobamide coenzyme. Cobamide coenzyme + GMP <=> Adenosine-GDP-cobinamide + alpha-Ribazole (R05223, EC 2.7.8.26). Catalysed by adenosylcobinamide-GDP ribazoletransferase: B1L02_03410.

## Pimeloyl-ACP biosynthesis, BioC-BioH pathway, malonyl-ACP => pimeloyl-ACP (module M00572, partly present)
(1) Malonyl-[acyl-carrier protein] => Malonyl-[acp] methyl ester. S-Adenosyl-L-methionine + Malonyl-[acyl-carrier protein] <=> S-Adenosyl-L-homocysteine + Malonyl-[acp] methyl ester (R09543, EC 2.1.1.197). Catalysed by malonyl-CoA O-methyltransferase: B1L02_08505.
(2) Malonyl-[acp] methyl ester => 3-Ketoglutaryl-[acp] methyl ester. Malonyl-[acp] methyl ester + Malonyl-[acyl-carrier protein] <=> 3-Ketoglutaryl-[acp] methyl ester + CO2 + Acyl-carrier protein (R10115, EC 2.3.1.179, 2.3.1.41). Catalysed by 3-oxoacyl-[acyl-carrier-protein] synthase I: B1L02_06210; 3-oxoacyl-[acyl-carrier-protein] synthase II: fabF (B1L02_06835), B1L02_11420.
(3) 3-Ketoglutaryl-[acp] methyl ester => 3-Hydroxyglutaryl-[acp] methyl ester. 3-Ketoglutaryl-[acp] methyl ester + NADPH + H+ <=> 3-Hydroxyglutaryl-[acp] methyl ester + NADP+ (R10116, EC 1.1.1.100). Catalysed by 3-oxoacyl-[acyl-carrier protein] reductase: fabG (B1L02_06825), fabG (B1L02_09190), B1L02_10990, B1L02_11440, B1L02_14435.
(4) 3-Hydroxyglutaryl-[acp] methyl ester => Enoylglutaryl-[acp] methyl ester. 3-Hydroxyglutaryl-[acp] methyl ester <=> Enoylglutaryl-[acp] methyl ester + H2O (R10117, EC 4.2.1.59). Catalysed by 3-hydroxyacyl-[acyl-carrier-protein] dehydratase: fabZ (B1L02_05545), B1L02_11435.
(5) Enoylglutaryl-[acp] methyl ester => Glutaryl-[acp] methyl ester. Reaction R10118. No gene is listed for this step.
(6) Glutaryl-[acp] methyl ester => 3-Ketopimeloyl-[acp] methyl ester. Glutaryl-[acp] methyl ester + Malonyl-[acyl-carrier protein] <=> 3-Ketopimeloyl-[acp] methyl ester + CO2 + Acyl-carrier protein (R10119, EC 2.3.1.179, 2.3.1.41). Catalysed by 3-oxoacyl-[acyl-carrier-protein] synthase I: B1L02_06210; 3-oxoacyl-[acyl-carrier-protein] synthase II: fabF, B1L02_11420.
(7) 3-Ketopimeloyl-[acp] methyl ester => 3-Hydroxypimeloyl-[acp] methyl ester. 3-Ketopimeloyl-[acp] methyl ester + NADPH + H+ <=> 3-Hydroxypimeloyl-[acp] methyl ester + NADP+ (R10120, EC 1.1.1.100). Catalysed by 3-oxoacyl-[acyl-carrier protein] reductase: fabG, B1L02_10990, B1L02_11440, B1L02_14435.
(8) 3-Hydroxypimeloyl-[acp] methyl ester => Enoylpimeloyl-[acp] methyl ester. 3-Hydroxypimeloyl-[acp] methyl ester <=> Enoylpimeloyl-[acp] methyl ester + H2O (R10121, EC 4.2.1.59). Catalysed by 3-hydroxyacyl-[acyl-carrier-protein] dehydratase: fabZ, B1L02_11435.
(9) Enoylpimeloyl-[acp] methyl ester => Pimeloyl-[acyl-carrier protein] methyl ester. Reaction R10122. No gene is listed for this step.
(10) Pimeloyl-[acyl-carrier protein] methyl ester => Pimeloyl-[acyl-carrier protein]. Pimeloyl-[acyl-carrier protein] methyl ester + H2O <=> Pimeloyl-[acyl-carrier protein] + Methanol (R09725, EC 3.1.1.85). Catalysed by pimeloyl-[acyl-carrier protein] methyl ester esterase: bioH (B1L02_01790).

## Thiamine biosynthesis, prokaryotes, AIR (+ DXP/glycine) => TMP/TPP (module M00895, partly present)
(1) Sulfur-carrier protein => Adenylyl-[sulfur-carrier protein]. Reaction R07459. No gene is listed for this step.
(2) Adenylyl-[sulfur-carrier protein] => Thiocarboxy-[sulfur-carrier protein]. [Enzyme]-S-sulfanylcysteine + Adenylyl-[sulfur-carrier protein] + Reduced acceptor <=> AMP + Thiocarboxy-[sulfur-carrier protein] + [Enzyme]-cysteine + Acceptor (R07461, EC 2.8.1.4). Catalysed by tRNA uracil 4-sulfurtransferase: B1L02_16380.
(3) New starting compound: Glycine => Iminoglycine. Glycine + Oxygen <=> Iminoglycine + Hydrogen peroxide (R07463, EC 1.4.3.19). Catalysed by glycine oxidase: B1L02_15435.
(4) 1-Deoxy-D-xylulose 5-phosphate + Iminoglycine + Thiocarboxy-[sulfur-carrier protein] => 2-[(2R,5Z)-2-Carboxy-4-methylthiazol-5(2H)-ylidene]ethyl phosphate. 1-Deoxy-D-xylulose 5-phosphate + Iminoglycine + Thiocarboxy-[sulfur-carrier protein] <=> 2-[(2R,5Z)-2-Carboxy-4-methylthiazol-5(2H)-ylidene]ethyl phosphate + Sulfur-carrier protein + 2 H2O (R10247, EC 2.8.1.10). Catalysed by thiazole synthase: B1L02_15425.
(5) 2-[(2R,5Z)-2-Carboxy-4-methylthiazol-5(2H)-ylidene]ethyl phosphate => 2-(2-Carboxy-4-methylthiazol-5-yl)ethyl phosphate. Reaction R09977. No gene is listed for this step.
(6) New starting compound: Aminoimidazole ribotide => 4-Amino-2-methyl-5-(phosphooxymethyl)pyrimidine. Aminoimidazole ribotide + S-Adenosyl-L-methionine <=> 4-Amino-2-methyl-5-(phosphooxymethyl)pyrimidine + 5'-Deoxyadenosine + L-Methionine + Formate + CO (R03472, EC 4.1.99.17). Catalysed by phosphomethylpyrimidine synthase: B1L02_15440.
(7) 4-Amino-2-methyl-5-(phosphooxymethyl)pyrimidine => 4-Amino-5-hydroxymethyl-2-methylpyrimidine diphosphate. ATP + 4-Amino-2-methyl-5-(phosphooxymethyl)pyrimidine <=> ADP + 4-Amino-5-hydroxymethyl-2-methylpyrimidine diphosphate (R04509, EC 2.7.4.7). Catalysed by hydroxymethylpyrimidine kinase / phosphomethylpyrimidine kinase / thiamine-phosphate diphosphorylase: B1L02_15420.
(8) 4-Amino-5-hydroxymethyl-2-methylpyrimidine diphosphate + 2-(2-Carboxy-4-methylthiazol-5-yl)ethyl phosphate => Thiamin monophosphate. 4-Amino-5-hydroxymethyl-2-methylpyrimidine diphosphate + 2-(2-Carboxy-4-methylthiazol-5-yl)ethyl phosphate <=> Thiamin monophosphate + Diphosphate + CO2 (R10712, EC 2.5.1.3). Catalysed by hydroxymethylpyrimidine kinase / phosphomethylpyrimidine kinase / thiamine-phosphate diphosphorylase: B1L02_15420.
(9) Thiamin monophosphate => Thiamin diphosphate. ATP + Thiamin monophosphate <=> ADP + Thiamin diphosphate (R00617, EC 2.7.4.16). Catalysed by thiamine-monophosphate kinase: thiL (B1L02_03580).

## De novo pyrimidine biosynthesis, glutamine (+ PRPP) => UMP (module M00051, partly present)
(1) L-Glutamine => Carbamoyl phosphate. 2 ATP + L-Glutamine + HCO3- + H2O <=> 2 ADP + Orthophosphate + L-Glutamate + Carbamoyl phosphate (R00575, EC 6.3.5.5). Catalysed by carbamoyl-phosphate synthase large subunit: carB (B1L02_09775); carbamoyl-phosphate synthase small subunit: B1L02_09780.
(2) Carbamoyl phosphate => N-Carbamoyl-L-aspartate. Carbamoyl phosphate + L-Aspartate <=> Orthophosphate + N-Carbamoyl-L-aspartate (R01397, EC 2.1.3.2). Catalysed by aspartate carbamoyltransferase catalytic subunit: B1L02_03290, B1L02_17845.
(3) N-Carbamoyl-L-aspartate => (S)-Dihydroorotate. (S)-Dihydroorotate + H2O <=> N-Carbamoyl-L-aspartate (R01993, EC 3.5.2.3). Catalysed by dihydroorotase: B1L02_04585.
(4) (S)-Dihydroorotate => Orotate. (S)-Dihydroorotate + Quinone <=> Orotate + Hydroquinone (R01868, EC 1.3.5.2). Catalysed by dihydroorotate dehydrogenase: B1L02_07560.
(5) Orotate + 5-Phospho-alpha-D-ribose 1-diphosphate => Orotidine 5'-phosphate. Orotidine 5'-phosphate + Diphosphate <=> Orotate + 5-Phospho-alpha-D-ribose 1-diphosphate (R01870, EC 2.4.2.10). Catalysed by orotate phosphoribosyltransferase: B1L02_14215.
(6) Orotidine 5'-phosphate => UMP. Orotidine 5'-phosphate <=> UMP + CO2 (R00965, EC 4.1.1.23). Catalysed by orotidine-5'-phosphate decarboxylase: pyrF (B1L02_08010).

## Pyridoxal phosphate biosynthesis, erythrose-4P => pyridoxal-P (module M00124, partly present)
(1) D-Erythrose 4-phosphate <=> 4-Phospho-D-erythronate. D-Erythrose 4-phosphate + NAD+ + H2O <=> 4-Phospho-D-erythronate + NADH + H+ (R01825, EC 1.2.1.72). Catalysed by D-erythrose 4-phosphate dehydrogenase: B1L02_02025.
(2) 4-Phospho-D-erythronate <=> 2-Oxo-3-hydroxy-4-phosphobutanoate. 4-Phospho-D-erythronate + NAD+ <=> 2-Oxo-3-hydroxy-4-phosphobutanoate + NADH + H+ (R04210, EC 1.1.1.290). Catalysed by erythronate-4-phosphate dehydrogenase: B1L02_11365.
(3) 2-Oxo-3-hydroxy-4-phosphobutanoate <=> O-Phospho-4-hydroxy-L-threonine. O-Phospho-4-hydroxy-L-threonine + 2-Oxoglutarate <=> 2-Oxo-3-hydroxy-4-phosphobutanoate + L-Glutamate (R05085, EC 2.6.1.52). Catalysed by phosphoserine aminotransferase: B1L02_07975.
(4) O-Phospho-4-hydroxy-L-threonine => 2-Amino-3-oxo-4-phosphonooxybutyrate. Reaction R05681. No gene is listed for this step.
(5) 2-Amino-3-oxo-4-phosphonooxybutyrate => 3-Amino-2-oxopropyl phosphate. Reaction R07406. No gene is listed for this step.
(6) 3-Amino-2-oxopropyl phosphate => Pyridoxine phosphate. 3-Amino-2-oxopropyl phosphate + 1-Deoxy-D-xylulose 5-phosphate <=> Pyridoxine phosphate + Orthophosphate + 2 H2O (R05838, EC 2.6.99.2). Catalysed by pyridoxine 5-phosphate synthase: B1L02_05465.
(7) Pyridoxine phosphate => Pyridoxal phosphate. Pyridoxine phosphate + Oxygen <=> Hydrogen peroxide + Pyridoxal phosphate (R00278, EC 1.4.3.5). Catalysed by pyridoxamine 5'-phosphate oxidase: pdxH (B1L02_09280), pdxH (B1L02_13670).

## NAD biosynthesis, aspartate => quinolinate => NAD (module M00115, partly present)
(1) L-Aspartate => Iminoaspartate. Reaction R00481 or R07410 or R07407. No gene is listed for this step.
(2) Iminoaspartate => Quinolinate. Quinolinate + 2 H2O + Orthophosphate <=> Iminoaspartate + Glycerone phosphate (R04292, EC 2.5.1.72). Catalysed by quinolinate synthase: B1L02_06125.
(3) Quinolinate => Nicotinate D-ribonucleotide. Nicotinate D-ribonucleotide + Diphosphate + CO2 <=> Quinolinate + 5-Phospho-alpha-D-ribose 1-diphosphate (R03348, EC 2.4.2.19). Catalysed by nicotinate-nucleotide pyrophosphorylase (carboxylating): B1L02_13170.
(4) Nicotinate D-ribonucleotide => Deamino-NAD+. ATP + Nicotinate D-ribonucleotide <=> Diphosphate + Deamino-NAD+ (R03005, EC 2.7.7.18). Catalysed by nicotinate-nucleotide adenylyltransferase: B1L02_03690.
(5) Deamino-NAD+ => NAD+. ATP + Deamino-NAD+ + Ammonia <=> AMP + Diphosphate + NAD+ (R00189, EC 6.3.1.5). Catalysed by NAD+ synthase: B1L02_00320.

## Pantothenate biosynthesis, valine/L-aspartate => pantothenate (module M00119, partly present)
(1) L-Valine <=> 3-Methyl-2-oxobutanoic acid. L-Valine + 2-Oxoglutarate <=> 3-Methyl-2-oxobutanoic acid + L-Glutamate (R01214, EC 2.6.1.42). Catalysed by branched-chain amino acid aminotransferase: B1L02_01300.
(2) 3-Methyl-2-oxobutanoic acid => 2-Dehydropantoate. 5,10-Methylenetetrahydrofolate + 3-Methyl-2-oxobutanoic acid + H2O <=> Tetrahydrofolate + 2-Dehydropantoate (R01226, EC 2.1.2.11). Catalysed by 3-methyl-2-oxobutanoate hydroxymethyltransferase: panB (B1L02_02095).
(3) 2-Dehydropantoate => (R)-Pantoate. (R)-Pantoate + NADP+ <=> 2-Dehydropantoate + NADPH + H+ (R02472, EC 1.1.1.169). Catalysed by 2-dehydropantoate 2-reductase: B1L02_16375.
(4) New starting compound: L-Aspartate => beta-Alanine. Reaction R00489. No gene is listed for this step.
(5) (R)-Pantoate + beta-Alanine => Pantothenate. ATP + (R)-Pantoate + beta-Alanine <=> AMP + Diphosphate + Pantothenate (R02473, EC 6.3.2.1). Catalysed by pantoate--beta-alanine ligase: B1L02_02090.

## C1-unit interconversion, prokaryotes (module M00140, partly present)
(1) Tetrahydrofolate => 5,10-Methylenetetrahydrofolate. 5,10-Methylenetetrahydrofolate + Glycine + H2O <=> Tetrahydrofolate + L-Serine (R00945, EC 2.1.2.1). Catalysed by glycine hydroxymethyltransferase: glyA (B1L02_03545).
(2) 5,10-Methylenetetrahydrofolate <=> 5,10-Methenyltetrahydrofolate. 5,10-Methylenetetrahydrofolate + NADP+ <=> 5,10-Methenyltetrahydrofolate + NADPH (R01220, EC 1.5.1.5). Catalysed by methylenetetrahydrofolate dehydrogenase (NADP+) / methenyltetrahydrofolate cyclohydrolase: B1L02_05175.
(3) 5,10-Methenyltetrahydrofolate <=> 10-Formyltetrahydrofolate. 5,10-Methenyltetrahydrofolate + H2O <=> 10-Formyltetrahydrofolate + H+ (R01655, EC 3.5.4.9). Catalysed by methylenetetrahydrofolate dehydrogenase (NADP+) / methenyltetrahydrofolate cyclohydrolase: B1L02_05175.
(4) 10-Formyltetrahydrofolate => Tetrahydrofolate. Reaction R00943. No gene is listed for this step.

## Further reactions
  1,4-Dihydroxy-2-naphthoyl-CoA => 1,4-Dihydroxy-2-naphthoate. 1,4-Dihydroxy-2-naphthoyl-CoA + H2O <=> 1,4-Dihydroxy-2-naphthoate + CoA (R07262, EC 3.1.2.28). Catalysed by 1,4-dihydroxy-2-naphthoyl-CoA hydrolase: B1L02_01485.
  Demethylmenaquinol => Menaquinol. Demethylmenaquinol + S-Adenosyl-L-methionine <=> Menaquinol + S-Adenosyl-L-homocysteine (R09736, EC 2.1.1.163). Catalysed by demethylmenaquinone methyltransferase / 2-methoxy-6-polyprenyl-1,4-benzoquinol methylase: B1L02_17610.
  Coproporphyrin III => Fe-coproporphyrin III. Fe-coproporphyrin III + 2 H+ <=> Coproporphyrin III + Fe2+ (R11329, EC 4.99.1.9). Catalysed by protoporphyrin/coproporphyrin ferrochelatase: B1L02_20235.
  3-Hydroxy-L-kynurenine => 3-Hydroxyanthranilate. 3-Hydroxy-L-kynurenine + H2O <=> 3-Hydroxyanthranilate + L-Alanine (R02668, EC 3.7.1.3). Catalysed by kynureninase: B1L02_00240.
  D-Mannose 1-phosphate => GDP-mannose. GTP + D-Mannose 1-phosphate <=> Diphosphate + GDP-mannose (R00885, EC 2.7.7.13). Catalysed by mannose-1-phosphate guanylyltransferase: B1L02_11040.
  D-Glucose 1-phosphate => UDP-glucose. UTP + D-Glucose 1-phosphate <=> Diphosphate + UDP-glucose (R00289, EC 2.7.7.9). Catalysed by UTP--glucose-1-phosphate uridylyltransferase: galU (B1L02_14375).
  UDP-glucose => UDP-glucuronate. UDP-glucose + H2O + 2 NAD+ <=> UDP-glucuronate + 2 NADH + 2 H+ (R00286, EC 1.1.1.22). Catalysed by UDPglucose 6-dehydrogenase: B1L02_14575.
  L-Gulonate => L-Gulono-1,4-lactone. L-Gulono-1,4-lactone + H2O <=> L-Gulonate (R02933, EC 3.1.1.17). Catalysed by gluconolactonase: B1L02_21455.
  Thiamin monophosphate => Thiamine. Thiamin monophosphate + H2O <=> Thiamine + Orthophosphate (R02135, EC 3.1.3.1). Catalysed by alkaline phosphatase: B1L02_14905, B1L02_20435.
  8-Amino-7-(carboxyamino)nonanoate => Dethiobiotin. 8-Amino-7-(carboxyamino)nonanoate + ATP <=> Dethiobiotin + ADP + Orthophosphate (R12934, EC 6.3.3.3). Catalysed by dethiobiotin synthetase: bioD.
  Phylloquinone => Phylloquinol. Phylloquinone + NADH + H+ <=> Phylloquinol + NAD+ (R03816, EC 1.6.5.2). Catalysed by NAD(P)H dehydrogenase (quinone): B1L02_12600, B1L02_20970; NAD(P)H dehydrogenase (quinone): B1L02_10125.
  Heme => Heme O. Heme + H2O + trans,trans-Farnesyl diphosphate <=> Heme O + Diphosphate (R07411, EC 2.5.1.141). Catalysed by heme o synthase: B1L02_01710, B1L02_10195.
  GTP => 7,8-Dihydroneopterin 3'-triphosphate. GTP + H2O <=> 7,8-Dihydroneopterin 3'-triphosphate + Formate (R00424, EC 3.5.4.16). Catalysed by GTP cyclohydrolase IA: folE; GTP cyclohydrolase IB: B1L02_02300.
  4-Methyl-5-(2-phosphooxyethyl)thiazole + 4-Amino-5-hydroxymethyl-2-methylpyrimidine diphosphate => Thiamin monophosphate. 4-Amino-5-hydroxymethyl-2-methylpyrimidine diphosphate + 4-Methyl-5-(2-phosphooxyethyl)thiazole <=> Diphosphate + Thiamin monophosphate (R03223, EC 2.5.1.3). Catalysed by hydroxymethylpyrimidine kinase / phosphomethylpyrimidine kinase / thiamine-phosphate diphosphorylase: B1L02_15420.
  Menaquinone => Menaquinol. Menaquinone + H+ + NADH <=> Menaquinol + NAD+ (R02964, EC 1.6.5.2). Catalysed by NAD(P)H dehydrogenase (quinone): B1L02_12600, B1L02_20970; NAD(P)H dehydrogenase (quinone): B1L02_10125.
  NAD+ => NADP+. ATP + NAD+ <=> ADP + NADP+ (R00104, EC 2.7.1.23). Catalysed by NAD+ kinase: ppnK (B1L02_10390).
  6-Hydroxymethyl-7,8-dihydropterin diphosphate => N-[(7,8-Dihydropterin-6-yl)methyl]-4-(beta-D-ribofuranosyl)aniline 5'-phosphate. 6-Hydroxymethyl-7,8-dihydropterin diphosphate + 4-(beta-D-Ribofuranosyl)aniline 5'-phosphate <=> N-[(7,8-Dihydropterin-6-yl)methyl]-4-(beta-D-ribofuranosyl)aniline 5'-phosphate + Diphosphate (R10339, EC 2.5.1.105). Catalysed by 7,8-dihydropterin-6-yl-methyl-4-(beta-D-ribofuranosyl)aminobenzene 5'-phosphate synthase: B1L02_09035.
  Dihydrofolate <=> Folate. Dihydrofolate + NAD+ <=> Folate + NADH + H+ (R02235, EC 1.5.1.3). Catalysed by dihydrofolate reductase: B1L02_02365.
  Folate => Tetrahydrofolate. Tetrahydrofolate + 2 NAD+ <=> Folate + 2 NADH + 2 H+ (R00937, EC 1.5.1.3). Catalysed by dihydrofolate reductase: B1L02_02365.
  Tetrahydrofolate <=> THF-L-glutamate. ATP + Tetrahydrofolate + L-Glutamate <=> ADP + Orthophosphate + THF-L-glutamate (R00942, EC 6.3.2.17). Catalysed by dihydrofolate synthase / folylpolyglutamate synthase: B1L02_11340.
  Folate => Tetrahydrofolate. Tetrahydrofolate + 2 NADP+ <=> Folate + 2 NADPH + 2 H+ (R00940, EC 1.5.1.3). Catalysed by dihydrofolate reductase: B1L02_02365.
  Dihydrofolate <=> Folate. Dihydrofolate + NADP+ <=> Folate + NADPH + H+ (R02236, EC 1.5.1.3). Catalysed by dihydrofolate reductase: B1L02_02365.
  4-Amino-5-hydroxymethyl-2-methylpyrimidine => 4-Amino-2-methyl-5-(phosphooxymethyl)pyrimidine. ATP + 4-Amino-5-hydroxymethyl-2-methylpyrimidine <=> ADP + 4-Amino-2-methyl-5-(phosphooxymethyl)pyrimidine (R03471, EC 2.7.1.49). Catalysed by hydroxymethylpyrimidine kinase / phosphomethylpyrimidine kinase / thiamine-phosphate diphosphorylase: B1L02_15420.
  Enzyme N6-(dihydrolipoyl)lysine <=> Enzyme N6-(lipoyl)lysine. Enzyme N6-(dihydrolipoyl)lysine + NAD+ <=> Enzyme N6-(lipoyl)lysine + NADH + H+ (R07618, EC 1.8.1.4). Catalysed by dihydrolipoyl dehydrogenase: lpdA (B1L02_13575), B1L02_21230.
  L-Methionine => S-Adenosyl-L-methionine. Orthophosphate + Diphosphate + S-Adenosyl-L-methionine <=> ATP + L-Methionine + H2O (R00177, EC 2.5.1.6). Catalysed by S-adenosylmethionine synthetase: B1L02_00375, B1L02_02810.
  Cob(I)alamin => Cobamide coenzyme. ATP + Cob(I)alamin <=> Triphosphate + Cobamide coenzyme (R01492, EC 2.5.1.17). Catalysed by cob(I)alamin adenosyltransferase: cobO.
  3-(4-Hydroxyphenyl)pyruvate => Homogentisate. 3-(4-Hydroxyphenyl)pyruvate + Oxygen <=> Homogentisate + CO2 (R02521, EC 1.13.11.27). Catalysed by 4-hydroxyphenylpyruvate dioxygenase: hppD (B1L02_03005).
  L-Cysteine => [Enzyme]-S-sulfanylcysteine. [Enzyme]-cysteine + L-Cysteine <=> [Enzyme]-S-sulfanylcysteine + L-Alanine (R07460, EC 2.8.1.7). Catalysed by cysteine desulfurase: B1L02_15885, B1L02_22850.
  7,8-Dihydrobiopterin => Tetrahydrobiopterin. Tetrahydrobiopterin + NADP+ <=> 7,8-Dihydrobiopterin + NADPH + H+ (R11765, EC 1.5.1.3). Catalysed by dihydrofolate reductase: B1L02_02365.
  THF-polyglutamate <=> THF-polyglutamate. ATP + THF-polyglutamate(n) + L-Glutamate <=> ADP + Orthophosphate + THF-polyglutamate(n+1) (R04241, EC 6.3.2.17). Catalysed by dihydrofolate synthase / folylpolyglutamate synthase: B1L02_11340.

## Modules complete in this genome
  Riboflavin biosynthesis, plants and bacteria, GTP => riboflavin/FMN/FAD (M00125)
  Tetrahydrofolate biosynthesis, GTP => THF (M00126)
  Adenine ribonucleotide biosynthesis, IMP => ADP,ATP (M00049)
  Pyrimidine ribonucleotide biosynthesis, UMP => UDP/UTP,CDP/CTP (M00052)
  Ubiquinone biosynthesis, prokaryotes, chorismate (+ polyprenyl-PP) => ubiquinol (M00117)
  Glutathione biosynthesis, glutamate => glutathione (M00118)
  Coenzyme A biosynthesis, pantothenate => CoA (M00120)
  Heme biosynthesis, plants and bacteria, glutamate => heme (M00121)
  Biotin biosynthesis, pimeloyl-ACP/CoA => biotin (M00123)
  Siroheme biosynthesis, glutamyl-tRNA => siroheme (M00846)
  Lipoic acid biosynthesis, plants and bacteria, octanoyl-ACP => dihydrolipoyl-E2/H (M00881)
